One subsystem of Path2Models BMID000000140440, a genome-scale metabolic model of Helicobacter pylori (strain PeCan4): 2 reactions and 1 gene.
The model assigns no subsystems; reactions are grouped by the KEGG pathway of their KEGG reaction, so a group may be only a fragment of its pathway. Arrows are two-way because the pipeline did not curate directions.

1. L-tyrosine:2-oxoglutarate aminotransferase, EC 2.6.1.1, 2.6.1.5, 2.6.1.57, 2.6.1.9
   2-oxoglutarate + L-tyrosine zwitterion <-> 3-(4-hydroxyphenyl)pyruvate + L-glutamate  (intracellular)
   Genes: HPPC_03440
   KEGG R00734

2. L-Tyrosine:oxygen oxidoreductase (deaminating), EC 1.4.3.2
   H(+) + H2O + dioxygen + L-tyrosine zwitterion <-> H(+) + NH4(+) + 3-(4-hydroxyphenyl)pyruvate + hydrogen peroxide  (intracellular)
   Genes: HPPC_03440
   KEGG R00729

Subsystem: Isoquinoline alkaloid biosynthesis